Path2Models BMID000000141110: Alanine, aspartate and glutamate metabolism
Organism: Laribacter hongkongensis (strain HLHK9)
32 reactions and 57 genes.
The model assigns no subsystems; reactions are grouped by the KEGG pathway of their KEGG reaction, so a group may be only a fragment of its pathway. Arrows are two-way because the pipeline did not curate directions.

- H2O + L-glutamine zwitterion + 5-phosphoribosyl diphosphate <=> diphosphate(3-) + 5-phosphonato-D-ribosylaminium(1-) + L-glutamate in the intracellular. 5-phosphoribosylamine:diphosphate phospho-alpha-D-ribosyltransferase (glutamate-amidating) (EC 2.4.2.14), encoded by LHK_02111 or MetaCyc_GHO5_2141_MONOMER or MetaCyc_GHO5_2239_MONOMER.
- H2O + 2 ATP + L-glutamine zwitterion + bicarbonate <=> 2 H(+) + carbamoyl phosphate(2-) + 2 ADP + L-glutamate + phosphate in the intracellular. hydrogen-carbonate:L-glutamine amido-ligase (ADP-forming, carbamate-phosphorylating) (EC 6.3.5.5), encoded by LHK_02906 or LHK_02908 or MetaCyc_GHO5_2961_MONOMER or MetaCyc_GHO5_2963_MONOMER.
- H(+) + N-carbamoyl-L-aspartate(2-) + phosphate <=> carbamoyl phosphate(2-) + L-aspartate(1-) in the intracellular. carbamoyl-phosphate:L-aspartate carbamoyltransferase (EC 2.1.3.2), encoded by LHK_00009 or LHK_00010 or MetaCyc_GHO5_9_MONOMER or MetaCyc_GHO5_10_MONOMER.
- H(+) + IMP(2-) + L-aspartate(1-) + GTP <=> 2 H(+) + GDP(2-) + N(6)-(1,2-dicarboxylatoethyl)-AMP(4-) + phosphate in the intracellular. IMP:L-aspartate ligase (GDP-forming) (EC 6.3.4.4), encoded by LHK_00696 or MetaCyc_GHO5_704_MONOMER.
- AMP + fumarate(2-) <=> N(6)-(1,2-dicarboxylatoethyl)-AMP(4-) in the intracellular. N6-(1,2-dicarboxyethyl)AMP AMP-lyase (fumarate-forming) (EC 4.3.2.2), encoded by LHK_02485 or MetaCyc_GHO5_2520_MONOMER.
- H2O + ATP + L-glutamine zwitterion + L-aspartate(1-) <=> H(+) + diphosphate(3-) + AMP + L-asparagine zwitterion + L-glutamate in the intracellular. L-aspartate:L-glutamine amido-ligase (AMP-forming) (EC 6.3.5.4), encoded by LHK_02790 or LHK_02791 or LHK_02108 or LHK_00718 or LHK_00719 or MetaCyc_GHO5_2842_MONOMER.
- NH4(+) + L-aspartate(1-) <=> L-asparagine zwitterion + H2O in the intracellular. L-Asparagine amidohydrolase (EC 3.5.1.1, 3.5.1.38, 3.5.5.4), encoded by LHK_02108 or LHK_02790 or LHK_02791 or MetaCyc_GHO5_866_MONOMER or MetaCyc_GHO5_2138_MONOMER.
- H(+) + diphosphate(3-) + AMP + L-asparagine zwitterion <=> NH4(+) + ATP + L-aspartate(1-) in the intracellular. L-aspartate:ammonia ligase (AMP-forming) (EC 6.3.1.1, 6.3.5.4), encoded by LHK_02108 or LHK_02790 or LHK_02791 or MetaCyc_GHO5_2842_MONOMER.
- D-aspartate(1-) <=> L-aspartate(1-) in the intracellular. aspartate racemase (EC 5.1.1.13), encoded by LHK_00054 or MetaCyc_GHO5_54_MONOMER.
- H2O + dioxygen + L-aspartate(1-) <=> NH4(+) + hydrogen peroxide + oxaloacetate in the intracellular. L-Aspartic acid:oxygen oxidoreductase (deaminating) (EC 1.4.3.15, 1.4.3.16, 1.4.3.2), encoded by LHK_00001.
- H2O + L-alanine zwitterion + NAD(+) <=> H(+) + NADH(2-) + NH4(+) + pyruvate in the intracellular. L-Alanine:NAD+ oxidoreductase (deaminating) (EC 1.4.1.1), encoded by LHK_02210 or LHK_02491 or MetaCyc_GHO5_2240_MONOMER.
- 2 H(+) + NADH(2-) + succinate(2-) <=> 4-oxobutanoate + H2O + NAD(+) in the intracellular. Succinate-semialdehyde:NAD+ oxidoreductase (EC 1.2.1.16, 1.2.1.24), encoded by LHK_00670 or LHK_02822.
- H(+) + NADH(2-) + 2-oxoglutarate + L-glutamine zwitterion <=> NAD(+) + 2 L-glutamate in the intracellular. L-glutamate:NAD+ oxidoreductase (transaminating) (EC 1.4.1.14), encoded by LHK_00718 or LHK_00719 or LHK_01340 or LHK_01886 or LHK_01887 or LHK_02790 or LHK_02791.
- oxaloacetate + L-glutamate <=> 2-oxoglutarate + L-aspartate(1-) in the intracellular. L-Aspartate:2-oxoglutarate aminotransferase (EC 2.6.1.1), encoded by LHK_01340 or MetaCyc_GHO5_686_MONOMER or MetaCyc_GHO5_1371_MONOMER or MetaCyc_GHO5_2526_MONOMER.
- pyruvate + L-glutamate <=> 2-oxoglutarate + L-alanine zwitterion in the intracellular. L-Alanine:2-oxoglutarate aminotransferase (EC 2.6.1.2), encoded by LHK_02491 or LHK_02210.
- H(+) + 2-oxoglutarate + L-glutamine zwitterion + NADPH <=> NADP(+) + 2 L-glutamate in the intracellular. L-Glutamate:NADP+ oxidoreductase (transaminating) (EC 1.4.1.13), encoded by LHK_00718 or LHK_00719 or LHK_01340 or LHK_01886 or LHK_01887 or LHK_02790 or LHK_02791 or MetaCyc_GHO5_726_MONOMER or MetaCyc_GHO5_727_MONOMER.
- H2O + NAD(+) + L-glutamate <=> H(+) + NADH(2-) + NH4(+) + 2-oxoglutarate in the intracellular. L-glutamate:NAD+ oxidoreductase (deaminating) (EC 1.4.1.2, 1.4.1.3, 1.4.1.4), encoded by LHK_01887 or LHK_01886 or LHK_00718 or LHK_00719 or LHK_01340 or MetaCyc_GHO5_1914_MONOMER.
- H2O + NADP(+) + L-glutamate <=> H(+) + NH4(+) + 2-oxoglutarate + NADPH in the intracellular. L-Glutamate:NADP+ oxidoreductase (deaminating) (EC 1.4.1.13, 1.4.1.2, 1.4.1.3, 1.4.1.4), encoded by LHK_01886 or LHK_00718 or LHK_00719 or LHK_01340 or LHK_01887 or MetaCyc_GHO5_726_MONOMER or MetaCyc_GHO5_727_MONOMER or MetaCyc_GHO5_1913_MONOMER.
- 4-oxobutanoate + L-glutamate <=> 4-aminobutanoate + 2-oxoglutarate in the intracellular. 4-aminobutanoate:2-oxoglutarate aminotransferase (EC 2.6.1.19), encoded by LHK_02823 or MetaCyc_GHO5_2875_MONOMER.
- 4-oxobutanoate + L-alanine zwitterion <=> 4-aminobutanoate + pyruvate in the intracellular. 4-aminobutyrate transaminase (pyruvate dependent) (EC 2.6.1.-, 2.6.1.96), encoded by LHK_02823.
- pyruvate + glycine <=> L-alanine zwitterion + glyoxylate in the intracellular. L-Alanine:glyoxylate aminotransferase (EC 2.6.1.44), encoded by LHK_02210 or LHK_02491.
- pyruvate + L-aspartate(1-) <=> L-alanine zwitterion + oxaloacetate in the intracellular. L-alanine:oxaloacetate aminotransferase (EC 2.6.1.12), encoded by LHK_02210 or LHK_02491.
- H(+) + L-glutamine zwitterion + ADP + phosphate <=> NH4(+) + ATP + L-glutamate in the intracellular. L-Glutamate:ammonia ligase (ADP-forming) (EC 6.3.1.2), encoded by LHK_01876 or MetaCyc_GHO5_1903_MONOMER.
- 2 H2O + (S)-1-pyrroline-5-carboxylate + NAD(+) <=> H(+) + NADH(2-) + L-glutamate in the intracellular. (S)-1-pyrroline-5-carboxylate:NAD+ oxidoreductase (EC 1.5.1.-, 1.5.1.12), encoded by LHK_01861 or MetaCyc_GHO5_1888_MONOMER.
- 2 H2O + (S)-1-pyrroline-5-carboxylate + NADP(+) <=> H(+) + NADPH + L-glutamate in the intracellular. (S)-1-pyrroline-5-carboxylate:NADP+ oxidoreductase (EC 1.5.1.12), encoded by LHK_01861.
- L-glutamine zwitterion + beta-D-fructofuranose 6-phosphate(2-) <=> 2-ammonio-2-deoxy-D-glucopyranose 6-phosphate(1-) + L-glutamate in the intracellular. L-glutamine:D-fructose-6-phosphate isomerase (deaminating) (EC 2.6.1.16), encoded by LHK_02998 or LHK_02545 or MetaCyc_GHO5_3057_MONOMER.
- H2O + L-glutamine zwitterion <=> NH4(+) + L-glutamate in the intracellular. L-Glutamine amidohydrolase (EC 1.4.1.13, 1.4.7.1, 3.5.1.2, 3.5.1.38, 4.3.3.6, 6.3.5.4, 6.3.5.5), encoded by LHK_01876 or MetaCyc_GHO5_726_MONOMER or MetaCyc_GHO5_727_MONOMER or MetaCyc_GHO5_2842_MONOMER or MetaCyc_GHO5_2961_MONOMER or MetaCyc_GHO5_2963_MONOMER.
- 3 H(+) + carbamoyl phosphate(2-) + 2 ADP + phosphate <=> CO(2) + NH4(+) + H2O + 2 ATP in the intracellular. Carbon-dioxide:ammonia ligase (ADP-forming,carbamate-phosphorylating) (EC 6.3.4.16), encoded by LHK_02732.
- 2 H(+) + succinate(2-) + NADPH <=> 4-oxobutanoate + H2O + NADP(+) in the intracellular. Succinate-semialdehyde:NADP+ oxidoreductase (EC 1.2.1.16, 1.2.1.79), encoded by LHK_00670 or LHK_02822 or MetaCyc_GHO5_2874_MONOMER.
- H(+) + diphosphate(3-) + AMP + (N(omega)-L-arginino)succinate(1-) <=> L-citrulline zwitterion + ATP + L-aspartate(1-) in the intracellular. L-Citrulline:L-aspartate ligase (AMP-forming) (EC 6.3.4.5), encoded by LHK_02172 or MetaCyc_GHO5_2202_MONOMER.
- H2O + N-acetyl-L-aspartate(2-) <=> acetate + L-aspartate(1-) in the intracellular. N-Acetyl-L-aspartate amidohydrolase (EC 3.5.1.15), encoded by MetaCyc_GHO5_3185_MONOMER.
- L-argininium(1+) + fumarate(2-) <=> (N(omega)-L-arginino)succinate(1-) in the intracellular. 2-(Nomega-L-arginino)succinate arginine-lyase (fumarate-forming) (EC 4.3.2.1), encoded by LHK_03122 or MetaCyc_GHO5_3182_MONOMER.

Genes: LHK_02111, MetaCyc_GHO5_2141_MONOMER, MetaCyc_GHO5_2239_MONOMER, LHK_02485, MetaCyc_GHO5_2520_MONOMER, LHK_00696, MetaCyc_GHO5_704_MONOMER, LHK_02906, LHK_02908, MetaCyc_GHO5_2961_MONOMER, MetaCyc_GHO5_2963_MONOMER, LHK_00009, LHK_00010, MetaCyc_GHO5_9_MONOMER, MetaCyc_GHO5_10_MONOMER, LHK_02790, LHK_02791, LHK_02108, LHK_00718, LHK_00719, MetaCyc_GHO5_2842_MONOMER, MetaCyc_GHO5_866_MONOMER, MetaCyc_GHO5_2138_MONOMER, LHK_00054, MetaCyc_GHO5_54_MONOMER, LHK_00001, LHK_01340, MetaCyc_GHO5_686_MONOMER, MetaCyc_GHO5_1371_MONOMER, MetaCyc_GHO5_2526_MONOMER, LHK_02172, MetaCyc_GHO5_2202_MONOMER, LHK_03122, MetaCyc_GHO5_3182_MONOMER, LHK_02491, LHK_02210, MetaCyc_GHO5_2240_MONOMER, LHK_00670, LHK_02822, MetaCyc_GHO5_2874_MONOMER, LHK_01886, LHK_01887, MetaCyc_GHO5_726_MONOMER, MetaCyc_GHO5_727_MONOMER, MetaCyc_GHO5_1914_MONOMER, MetaCyc_GHO5_1913_MONOMER, LHK_02823, MetaCyc_GHO5_2875_MONOMER, LHK_01876, MetaCyc_GHO5_1903_MONOMER, LHK_01861, MetaCyc_GHO5_1888_MONOMER, LHK_02998, LHK_02545, MetaCyc_GHO5_3057_MONOMER, LHK_02732, MetaCyc_GHO5_3185_MONOMER